data_sd07 (SysBioInra/RBApy): Alanine, aspartate and glutamate metabolism
Organism: Synechocystis sp. PCC 6803
12 reactions and 12 genes.

1. L-alanine dehydrogenase, EC 1.4.1.1
   H+ + NADH + Pyruvate + Ammonium → NAD+ + H2O + L-Alanine  (cytosplasm)
   Genes: sll1682

2. alanine racemase, EC 5.1.1.1
   L-Alanine ⇌ D-Alanine  (cytosplasm)
   Genes: slr0827

3. D-alanine-D-alanine ligase (reversible), EC 6.3.2.4
   ATP + 2 D-Alanine ⇌ ADP + H+ + Phosphate + D-Alanyl-D-alanine  (cytosplasm)
   Genes: slr1874

4. Alanyl-tRNA synthetase, EC 6.1.1.7
   ATP + L-Alanine + tRNA(Ala) → Diphosphate + AMP + L-Alanyl-tRNA(Ala)  (cytosplasm)
   Genes: sll0362

5. UDP-N-acetylmuramoyl-L-alanine synthetase, EC 6.3.2.8
   ATP + L-Alanine + UDP-N-acetylmuramate → ADP + H+ + Phosphate + UDP-N-acetylmuramoyl-L-alanine  (cytosplasm)
   Genes: slr1423

6. argininosuccinate synthase, EC 6.3.4.5
   ATP + L-Aspartate + L-Citrulline → H+ + Diphosphate + AMP + N(omega)-(L-Arginino)succinate  (cytosplasm)
   Genes: slr0585

7. argininosuccinate lyase, EC 4.3.2.1
   N(omega)-(L-Arginino)succinate ⇌ Fumarate + L-Arginine  (cytosplasm)
   Genes: slr1133

8. Asparaginyl-tRNA synthetase, EC 6.1.1.22
   ATP + L-Asparagine + tRNA(Asn) → Diphosphate + AMP + L-Asparaginyl-tRNA(Asn)  (cytosplasm)
   Genes: sll0495

9. aspartate 1-decarboxylase, EC 4.1.1.11
   H+ + L-Aspartate → CO2 + beta-Alanine  (cytosplasm)
   Genes: sll0892

10. aspartate kinase, irreversible, EC 2.7.2.4
   ATP + L-Aspartate → ADP + 4-Phospho-L-aspartate  (cytosplasm)
   Genes: slr0657

11. aspartate-semialdehyde dehydrogenase, irreversible, EC 1.2.1.11
   H+ + NADPH + 4-Phospho-L-aspartate → NADP+ + Phosphate + L-Aspartate 4-semialdehyde  (cytosplasm)
   Genes: slr0549

12. Aspartyl-tRNA synthetase, EC 6.1.1.12
   ATP + L-Aspartate + tRNA(Asp) → Diphosphate + AMP + L-Aspartyl-tRNA(Asp)  (cytosplasm)
   Genes: slr1720